Reactions with no subsystem in Bacteroides fragilis YCH46 (part 3 of 3)
Subsystem of Bacteroides fragilis YCH46 SEED model (ModelSEED/ProjectNotebooks), a genome-scale metabolic model of Bacteroides fragilis YCH46. It holds 462 reactions and 322 genes.

295. ATP:dTMP phosphotransferase, EC 2.7.4.9
   ATP + dTMP <=> ADP + dTDP  (cytosol)
   Genes: GAP FILLING

296. glucosyltransferase I (LPS core synthesis), EC 2.4.1.-
   UDP-glucose + inner core oligosaccharide lipid A <=> UDP + glucosyl-inner core oligosaccharide lipid A  (cytosol)
   Genes: INITIAL GAP FILLING

297. galactosyltransferase I (LPS core synthesis), EC 2.4.1.-
   UDP-glucose + glucosyl-inner core oligosaccharide lipid A <=> UDP + galactosyl-glucosyl-inner core oligosaccharide lipid A  (cytosol)
   Genes: INITIAL GAP FILLING

298. glucosyltransferase II (LPS core synthesis), EC 2.4.1.-
   UDP-glucose + galactosyl-glucosyl-inner core oligosaccharide lipid A <=> UDP + glucosyl-galactosyl-glucosyl-inner core oligosaccharide lipid A  (cytosol)
   Genes: INITIAL GAP FILLING

299. glucosyltransferase III (LPS core synthesis), EC 2.4.1.-
   UDP-glucose + glucosyl-galactosyl-glucosyl-inner core oligosaccharide lipid A <=> UDP + glucosyl-glucosyl-galactosyl-glucosyl-inner core oligosaccharide lipid A  (cytosol)
   Genes: INITIAL GAP FILLING

300. heptosyltransferase IV (LPS core synthesis), EC 2.4.1.56
   ADP-L-glycero-D-manno-heptose + glucosyl-glucosyl-galactosyl-glucosyl-inner core oligosaccharide lipid A <=> ADP + core oligosaccharide lipid A  (cytosol)
   Genes: INITIAL GAP FILLING

301. 10-methyl-3-hydroxy-undecanoyl-ACP hydro-lyase, EC 4.2.1.0
   10-methyl-3-hydroxy-undecanoyl-ACP <=> H2O + 10-methyl-trans-undec-2-enoyl-ACP  (cytosol)
   Genes: peg.810

302. 10-methyl-trans-undec-2-enoyl-ACP:NAD+ oxidoreductase (A-specific), EC 1.3.1.0
   NADH + H+ + 10-methyl-trans-undec-2-enoyl-ACP => NAD + 10-methyl-undecanoyl-ACP  (cytosol)
   Genes: peg.1024

303. 10-methyl-undecanoyl-ACP:malonyl-[acyl-carrier-protein] C-acyltransferase (decarboxylating), EC 2.3.1.0
   H+ + Malonyl-acyl-carrierprotein- + 10-methyl-undecanoyl-ACP => CO2 + ACP + 12-methyl-3-oxo-tridecanoyl-ACP  (cytosol)
   Genes: (peg.2733 and peg.467) or (peg.369 and peg.371 and peg.467)

304. Lead (Pb+2) ABC transporter
   H2O [cytosol] + ATP [cytosol] + Pb [cytosol] => ADP [cytosol] + Phosphate [cytosol] + H+ [cytosol] + Pb [extracellular]
   Genes: peg.1592

305. ADNt2r
   H+ [extracellular] + Adenosine [extracellular] <=> H+ [cytosol] + Adenosine [cytosol]
   Genes: peg.1099

306. glucuronate transport in via proton symport, EC 2.A.1.14.-
   H+ [extracellular] + Glucuronate [extracellular] <=> H+ [cytosol] + Glucuronate [cytosol]
   Genes: peg.89

307. cobalt transport in/out via permease (no H+)
   Co2+ [extracellular] => Co2+ [cytosol]
   Genes: peg.1647

308. Guanosine ion-coupled transport
   H+ [extracellular] + Guanosine [extracellular] <=> H+ [cytosol] + Guanosine [cytosol]
   Genes: peg.1099

309. trans-Octodec-2-enoyl-ACP hydro-lyase, EC 4.2.1.0
   3-Hydroxyoctodecanoyl-ACP <=> H2O + trans-Octodec-2-enoyl-ACP  (cytosol)
   Genes: peg.810

310. trans-Octodec-2-enoyl-ACP:NAD+ oxidoreductase (A-specific), EC 1.3.1.0
   NADH + H+ + trans-Octodec-2-enoyl-ACP => NAD + Octodecanoyl-ACP  (cytosol)
   Genes: peg.1024

311. Uridine ion-coupled transport
   H+ [extracellular] + Uridine [extracellular] <=> H+ [cytosol] + Uridine [cytosol]
   Genes: peg.1099

312. isohexadecanoyl-lipoteichoic acid synthesis (n=24), linked, N-acetylglucosamine substituted, EC 2.7.8.-
   24 UDP-N-acetylglucosamine + Isohexadecanoyllipoteichoic acid (n=24), linked, unsubstituted <=> 24 UDP + Isohexadecanoyllipoteichoic acid (n=24), linked, N-acetyl-D-glucosamine  (cytosol)
   Genes: peg.3719

313. ATP:nicotinamide-nucleotide adenylyltransferase, EC 2.7.7.1
   ATP + Nicotinamide ribonucleotide <=> NAD + PPi  (cytosol)
   Genes: peg.3762

314. stearoyl-lipoteichoic acid synthesis (n=24), linked, glucose substituted, EC 2.4.1.52
   24 UDP-glucose + Stearoyllipoteichoic acid (n=24), linked, unsubstituted <=> 24 UDP + Stearoyllipoteichoic acid (n=24), linked, glucose substituted  (cytosol)
   Genes: peg.1341

315. stearoyl-lipoteichoic acid synthesis (n=24), linked, N-acetylglucosamine substituted, EC 2.7.8.-
   24 UDP-N-acetylglucosamine + Stearoyllipoteichoic acid (n=24), linked, unsubstituted <=> 24 UDP + Stearoyllipoteichoic acid (n=24), linked, N-acetyl-D-glucosamine  (cytosol)
   Genes: peg.3719

316. FACOAL160(ISO), EC 6.2.1.3
   ATP + CoA + H+ + fa6 => PPi + AMP + fa6coa  (cytosol)
   Genes: (peg.1746) or (peg.2409) or (peg.2568) or (peg.3910) or (peg.405) or (peg.4454)

317. potassium transport out via proton antiport, EC 2.A.37.-.-
   H+ [extracellular] + K+ [cytosol] <=> H+ [cytosol] + K+ [extracellular]
   Genes: (peg.1541 and peg.1542) or (peg.3447) or (peg.714 and peg.792)

318. D-alanine-poly(phosphoribitol) ligase, EC 6.1.1.13
   45 ATP + 45 D-Alanine + Prenol-45n teichoic acid => 45 PPi + 45 AMP + Prenol-45n teichoic acid-alanine substituted  (cytosol)
   Genes: peg.3396

319. chromate transport out via proton antiport, EC 2.A.51.-.-
   H+ [extracellular] + chromate [cytosol] <=> H+ [cytosol] + chromate [extracellular]
   Genes: peg.2598 and peg.2599

320. 2-Amino-4-hydroxy-6-(erythro-1,2,3-trihydroxypropyl), EC 3.1.3.1
   3 H2O + 7,8-Dihydroneopterin 3'-triphosphate => 3 Phosphate + 3 H+ + Dihydroneopterin  (cytosol)
   Genes: (peg.1140) or (peg.191) or (peg.2360)

321. 4-Nitrophenyl phosphate phosphohydrolase, EC 3.1.3.1
   H2O + 4-Nitrophenyl phosphate => Phosphate + H+ + PNP  (cytosol)
   Genes: (peg.1140) or (peg.191) or (peg.2360)

322. FACOAL150(anteiso), EC 6.2.1.3
   ATP + CoA + H+ + fa4 => PPi + AMP + fa4coa  (cytosol)
   Genes: (peg.1746) or (peg.2409) or (peg.2568) or (peg.3910) or (peg.405) or (peg.4454)

323. 1-tetradecanoyl-sn-glycerol 3-phosphate O-acyltransferase (n-C14:0), EC 2.3.1.51
   Myristoyl-ACP + 1-tetradecanoyl-sn-glycerol 3-phosphate => ACP + 1,2-ditetradecanoyl-sn-glycerol 3-phosphate  (cytosol)
   Genes: (peg.3382) or (peg.3640)

324. palmitoyl-lipoteichoic acid synthesis (n=24), linked, glucose substituted, EC 2.4.1.52
   24 UDP-glucose + Palmitoyllipoteichoic acid (n=24), linked, unsubstituted <=> 24 UDP + Palmitoyllipoteichoic acid (n=24), linked, glucose substituted  (cytosol)
   Genes: peg.1341

325. 4-methyl-3-hydroxy-pentanoyl-ACP hydro-lyase, EC 4.2.1.0
   4-methyl-3-hydroxy-pentanoyl-ACP <=> H2O + 4-methyl-trans-pent-2-enoyl-ACP  (cytosol)
   Genes: peg.810

326. 4-methyl-trans-pent-2-enoyl-ACP:NAD+ oxidoreductase (A-specific), EC 1.3.1.0
   NADH + H+ + 4-methyl-trans-pent-2-enoyl-ACP => NAD + 4-methyl-pentanoyl-ACP  (cytosol)
   Genes: peg.1024

327. 4-methyl-pentanoyl-ACP:malonyl-[acyl-carrier-protein] C-acyltransferase (decarboxylating), EC 2.3.1.0
   H+ + Malonyl-acyl-carrierprotein- + 4-methyl-pentanoyl-ACP => CO2 + ACP + 6-methyl-3-oxo-heptanoyl-ACP  (cytosol)
   Genes: (peg.2733 and peg.467) or (peg.369 and peg.371 and peg.467)

328. 2',3'-Cyclic AMP 3'-nucleotidohydrolase, EC 3.1.4.16
   H2O + 2',3'-Cyclic AMP => 3'-AMP  (cytosol)
   Genes: (peg.2491) or (peg.2687)

329. palmitoyl-lipoteichoic acid synthesis (n=24), linked, N-acetylglucosamine substituted, EC 2.7.8.-
   24 UDP-N-acetylglucosamine + Palmitoyllipoteichoic acid (n=24), linked, unsubstituted <=> 24 UDP + Palmitoyllipoteichoic acid (n=24), linked, N-acetyl-D-glucosamine  (cytosol)
   Genes: peg.3719

330. Urea transport via facilitate diffusion
   Urea [extracellular] <=> Urea [cytosol]
   Genes: peg.1238

331. fatty-acid--CoA ligase (hexadecenoate), peroxisomal, EC 6.2.1.3
   ATP + CoA + H+ + hexadecenoate => PPi + AMP + Hexadecenoyl-CoA  (cytosol)
   Genes: (peg.1746) or (peg.2409) or (peg.2568) or (peg.3910) or (peg.405) or (peg.4454)

332. isoheptadecanoyl-lipoteichoic acid synthesis (n=24), linked, glucose substituted, EC 2.4.1.52
   24 UDP-glucose + Isoheptadecanoyllipoteichoic acid (n=24), linked, unsubstituted <=> 24 UDP + Isoheptadecanoyllipoteichoic acid (n=24), linked, glucose substituted  (cytosol)
   Genes: peg.1341

333. myristoyl-lipoteichoic acid synthesis (n=24), linked, N-acetylglucosamine substituted, EC 2.7.8.-
   24 UDP-N-acetylglucosamine + Myristoyllipoteichoic acid (n=24), linked, unsubstituted <=> 24 UDP + Myristoyllipoteichoic acid (n=24), linked, N-acetyl-D-glucosamine  (cytosol)
   Genes: peg.3719

334. FACOAL150(ISO), EC 6.2.1.3
   ATP + CoA + H+ + fa3 => PPi + AMP + fa3coa  (cytosol)
   Genes: (peg.1746) or (peg.2409) or (peg.2568) or (peg.3910) or (peg.405) or (peg.4454)

335. 1-hexadec-7-enoyl-sn-glycerol 3-phosphate O-acyltransferase (n-C16:1), EC 2.3.1.51
   Hexadecenoyl-ACP + 1-hexadec-9-enoyl-sn-glycerol 3-phosphate => ACP + 1,2-dihexadec-9-enoyl-sn-glycerol 3-phosphate  (cytosol)
   Genes: (peg.3382) or (peg.3640)

336. CDP-diacylglycerol synthetase (n-C16:1), EC 2.7.7.41
   CTP + 1,2-dihexadec-9-enoyl-sn-glycerol 3-phosphate <=> PPi + CDP-1,2-dihexadec-9-enoylglycerol  (cytosol)
   Genes: (peg.3641) or (peg.693)

337. Phosphatidylserine syntase (n-C16:1), EC 2.7.8.8
   L-Serine + CDP-1,2-dihexadec-9-enoylglycerol => CMP + H+ + phosphatidylserine dihexadec-9-enoyl  (cytosol)
   Genes: peg.591

338. Phosphatidylserine decarboxylase (n-C16:1), EC 4.1.1.65
   2 H+ + phosphatidylserine dihexadec-9-enoyl <=> CO2 + phosphatidylethanolamine dihexadec-9enoyl  (cytosol)
   Genes: peg.592

339. diacylglycerol kinase (n-C16:1), EC 2.7.1.107
   ATP + 1,2-Diacyl-sn-glycerol dihexadec-9-enoyl <=> ADP + 1,2-dihexadec-9-enoyl-sn-glycerol 3-phosphate  (cytosol)
   Genes: peg.1821

340. Crotono-betaine ABC transport
   H2O [cytosol] + ATP [cytosol] + crotonobetaine [extracellular] => ADP [cytosol] + Phosphate [cytosol] + H+ [cytosol] + crotonobetaine [cytosol]
   Genes: peg.1186 and peg.1750 and peg.1751

341. Thymidine ion-coupled transport
   H+ [extracellular] + Thymidine [extracellular] <=> H+ [cytosol] + Thymidine [cytosol]
   Genes: peg.1099

342. Putrescine-ABC transport, EC 3.6.3.31
   H2O [cytosol] + ATP [cytosol] + Putrescine [extracellular] => ADP [cytosol] + Phosphate [cytosol] + H+ [cytosol] + Putrescine [cytosol]
   Genes: peg.3112 and peg.3113 and peg.3114 and peg.3115

343. 14-methyl-3-hydroxy-pentadecanoyl-ACP hydro-lyase, EC 4.2.1.0
   14-methyl-3-hydroxy-pentadecanoyl-ACP <=> H2O + 14-methyl-trans-pentadec-2-enoyl-ACP  (cytosol)
   Genes: peg.810

344. 14-methyl-trans-pentadec-2-enoyl-ACP:NAD+ oxidoreductase (A-specific), EC 1.3.1.0
   NADH + H+ + 14-methyl-trans-pentadec-2-enoyl-ACP => NAD + 14-methyl-pentadecanoyl-ACP  (cytosol)
   Genes: peg.1024

345. Cobalamin uptake in via ABC transport, EC 3.6.3.33
   H2O [cytosol] + ATP [cytosol] + Vitamin B12r [extracellular] => ADP [cytosol] + Phosphate [cytosol] + H+ [cytosol] + Vitamin B12r [cytosol]
   Genes: peg.1849

346. diacylglycerol kinase (n-C18:1), EC 2.7.1.107
   ATP + 1,2-Diacyl-sn-glycerol dioctadec-11-enoyl <=> ADP + 1,2-dioctadec-11-enoyl-sn-glycerol 3-phosphate  (cytosol)
   Genes: peg.1821

347. CDP-diacylglycerol synthetase (n-C18:1), EC 2.7.7.41
   CTP + 1,2-dioctadec-11-enoyl-sn-glycerol 3-phosphate <=> PPi + CDP-1,2-dioctadec-11-enoylglycerol  (cytosol)
   Genes: (peg.3641) or (peg.693)

348. Phosphatidylserine syntase (n-C18:1), EC 2.7.8.8
   L-Serine + CDP-1,2-dioctadec-11-enoylglycerol => CMP + H+ + phosphatidylserine dioctadec-11-enoyl  (cytosol)
   Genes: peg.591

349. Phosphatidylserine decarboxylase (n-C18:1), EC 4.1.1.65
   2 H+ + phosphatidylserine dioctadec-11-enoyl <=> CO2 + phosphatidylethanolamine dioctadec-11-enoyl  (cytosol)
   Genes: peg.592

350. anteisoheptadecanoyl-lipoteichoic acid synthesis (n=24), linked, glucose substituted, EC 2.4.1.52
   24 UDP-glucose + Anteisoheptadecanoyllipoteichoic acid (n=24), linked, unsubstituted <=> 24 UDP + Anteisoheptadecanoyllipoteichoic acid (n=24), linked, glucose substituted  (cytosol)
   Genes: peg.1341

351. (S)-Dihydroorotate:oxygen oxidoreductase, EC 1.3.3.1
   O2 + S-Dihydroorotate => H2O2 + Orotate  (cytosol)
   Genes: (peg.1817) or (peg.2243 and peg.2244)

352. Orotidine-5'-phosphate:pyrophosphate phosphoribosyltransferase, EC 2.4.2.10
   PRPP + Orotate => PPi + Orotidylic acid  (cytosol)
   Genes: peg.333

353. Orotidine-5'-phosphate carboxy-lyase, EC 4.1.1.23
   H+ + Orotidylic acid => CO2 + UMP  (cytosol)
   Genes: peg.813

354. anteisoheptadecanoyl-lipoteichoic acid synthesis (n=24), linked, N-acetylglucosamine substituted, EC 2.7.8.-
   24 UDP-N-acetylglucosamine + Anteisoheptadecanoyllipoteichoic acid (n=24), linked, unsubstituted <=> 24 UDP + Anteisoheptadecanoyllipoteichoic acid (n=24), linked, N-acetyl-D-glucosamine  (cytosol)
   Genes: peg.3719

355. trans,trans-Farnesyl-diphosphate:isopentenyl-diphosphate, EC 2.5.1.29
   Isopentenyldiphosphate + Farnesyldiphosphate => PPi + Geranylgeranyl diphosphate  (cytosol)
   Genes: (peg.3798) or (peg.883)

356. GGTT, EC 2.5.1.81
   Isopentenyldiphosphate + Geranylgeranyl diphosphate => PPi + pendp  (cytosol)
   Genes: (peg.3798) or (peg.883)

357. PPTT, EC 2.5.1.33
   Isopentenyldiphosphate + pendp => PPi + all-trans-Hexaprenyl diphosphate  (cytosol)
   Genes: (peg.3798) or (peg.883)

358. trans-hexaprenyltranstransferase, EC 2.5.1.30
   Isopentenyldiphosphate + all-trans-Hexaprenyl diphosphate => PPi + all-trans-Heptaprenyl diphosphate  (cytosol)
   Genes: (peg.3798) or (peg.883)

359. rxn12008, EC 2.5.1.-
   Isopentenyldiphosphate + all-trans-Heptaprenyl diphosphate => PPi + Farnesylfarnesylgeraniol  (cytosol)
   Genes: (peg.3798) or (peg.883)

360. 1,4-dihydroxy-2-naphthoate octaprenyltransferase, EC 2.5.1.74
   H+ + 1-4-Dihydroxy-2-naphthoate + Farnesylfarnesylgeraniol => CO2 + PPi + 2-Demethylmenaquinol 8  (cytosol)
   Genes: peg.3764

361. fumarate reductase, EC 1.3.99.1
   Fumarate + 2-Demethylmenaquinol 8 <=> Succinate + 2-Demethylmenaquinone 8  (cytosol)
   Genes: peg.4540 and peg.4541

362. fumarate reductase, EC 1.3.99.1
   Fumarate + Menaquinol 8 <=> Succinate + Menaquinone 8  (cytosol)
   Genes: peg.4540 and peg.4541

363. succinate dehydrogenase (irreversible), EC 1.3.99.1
   Succinate + Ubiquinone-8 <=> Fumarate + Ubiquinol-8  (cytosol)
   Genes: peg.4540 and peg.4541

364. Isocitrate glyoxylate-lyase, EC 4.1.3.1
   Isocitrate <=> Succinate + Glyoxalate  (cytosol)
   Genes: GAP FILLING

365. Glycolate:NADP+ oxidoreductase, EC 1.1.1.79
   NADP + Glycolate <=> NADPH + Glyoxalate + H+  (cytosol)
   Genes: GAP FILLING

366. NADH dehydrogenase (menaquinone-8 & 0 protons), EC 1.6.5.3
   NADH + H+ + Menaquinone 8 => NAD + Menaquinol 8  (cytosol)
   Genes: peg.1559

367. cytochrome oxidase bd (menaquinol-8: 2 protons)
   0.5 O2 [cytosol] + 2 H+ [cytosol] + Menaquinol 8 [cytosol] => H2O [cytosol] + 2 H+ [extracellular] + Menaquinone 8 [cytosol]
   Genes: (peg.1254 and peg.1255) or (peg.4539)

368. dihydroorotic acid (menaquinone-8), EC 1.3.3.1
   S-Dihydroorotate + Menaquinone 8 => Orotate + Menaquinol 8  (cytosol)
   Genes: (peg.1817) or (peg.2243 and peg.2244)

369. NADH dehydrogenase (demethylmenaquinone-8 & 0 protons), EC 1.6.5.3
   NADH + H+ + 2-Demethylmenaquinone 8 => NAD + 2-Demethylmenaquinol 8  (cytosol)
   Genes: peg.1559

370. S-adenosylmethione:2-demethylmenaquinone methyltransferase
   S-Adenosyl-L-methionine + 2-Demethylmenaquinone 8 => S-Adenosyl-homocysteine + H+ + Menaquinone 8  (cytosol)
   Genes: peg.108

371. adenylate kinase (Inorganic triphosphate), EC 2.7.4.3
   AMP + H+ + Triphosphate <=> ADP + PPi  (cytosol)
   Genes: peg.843

372. Carbonic acid hydro-lyase, EC 4.2.1.1
   H+ + H2CO3 <=> H2O + CO2  (cytosol)
   Genes: peg.2501

373. D-Methionine-ABC transport, EC 7.4.2.j
   H2O [cytosol] + ATP [cytosol] + D-Methionine [extracellular] => ADP [cytosol] + Phosphate [cytosol] + H+ [cytosol] + D-Methionine [cytosol]
   Genes: peg.4149

374. 5'-nucleotidase (dUMP), EC 3.1.3.5
   H2O + dUMP => Phosphate + H+ + Deoxyuridine  (cytosol)
   Genes: (peg.2491) or (peg.2687) or (peg.578 and peg.579) or (peg.602)

375. L-Methionine ABC transport, EC 3.6.3.22
   H2O [cytosol] + ATP [cytosol] + L-Methionine [extracellular] => ADP [cytosol] + Phosphate [cytosol] + L-Methionine [cytosol] + H+ [cytosol]
   Genes: peg.4149

376. isohexadecanoyl-lipoteichoic acid synthesis (n=24), linked, glucose substituted, EC 2.4.1.52
   24 UDP-glucose + Isohexadecanoyllipoteichoic acid (n=24), linked, unsubstituted <=> 24 UDP + Isohexadecanoyllipoteichoic acid (n=24), linked, glucose substituted  (cytosol)
   Genes: peg.1341

377. Nicotinate D-ribonucleotide phosphohydrolase, EC 3.1.3.5
   H2O + Nicotinate ribonucleotide => Phosphate + H+ + Nicotinate D-ribonucleoside  (cytosol)
   Genes: (peg.2491) or (peg.2687) or (peg.578 and peg.579)

378. Nicotinate D-ribonucleoside:orthophosphate ribosyltransferase, EC 2.4.2.1
   Phosphate + Nicotinate D-ribonucleoside <=> Niacin + Ribose 1-phosphate  (cytosol)
   Genes: (peg.1265) or (peg.2449)

379. N-Ribosylnicotinamide:orthophosphate ribosyltransferase, EC 2.4.2.1
   Phosphate + N-Ribosylnicotinamide <=> Nicotinamide + Ribose 1-phosphate  (cytosol)
   Genes: (peg.1265) or (peg.2449)

380. hydrogenase (ubiquinone-8: 2 protons), EC 1.18.99.1
   2 H+ [cytosol] + H2 [cytosol] + Ubiquinone-8 [cytosol] => 2 H+ [extracellular] + Ubiquinol-8 [cytosol]
   Genes: peg.1254

381. cadminum transport out via antiport
   H+ [extracellular] + K+ [extracellular] + Cd2+ [cytosol] <=> H+ [cytosol] + K+ [cytosol] + Cd2+ [extracellular]
   Genes: peg.3023

382. isotetradecanoyl-lipoteichoic acid synthesis (n=24), linked, N-acetylglucosamine substituted, EC 2.7.8.-
   24 UDP-N-acetylglucosamine + Isotetradecanoyllipoteichoic acid (n=24), linked, unsubstituted <=> 24 UDP + Isotetradecanoyllipoteichoic acid (n=24), linked, N-acetyl-D-glucosamine  (cytosol)
   Genes: peg.3719

383. Nicotinamide ribonucleotide phosphohydrolase, EC 3.1.3.5
   H2O + Nicotinamide ribonucleotide => Phosphate + H+ + N-Ribosylnicotinamide  (cytosol)
   Genes: (peg.2491) or (peg.2687) or (peg.578 and peg.579)

384. Pyrophosphate phosphohydrolase, EC 3.6.1.1
   H2O + PPi => 2 Phosphate + 2 H+  (cytosol)
   Genes: peg.1077

385. isopentadecanoyl-lipoteichoic acid synthesis (n=24), linked, N-acetylglucosamine substituted, EC 2.7.8.-
   24 UDP-N-acetylglucosamine + Isopentadecanoyllipoteichoic acid (n=24), linked, unsubstituted <=> 24 UDP + Isopentadecanoyllipoteichoic acid (n=24), linked, N-acetyl-D-glucosamine  (cytosol)
   Genes: peg.3719

386. FACOAL170(anteiso), EC 6.2.1.3
   ATP + CoA + H+ + fa12 => PPi + AMP + fa12coa  (cytosol)
   Genes: (peg.1746) or (peg.2409) or (peg.2568) or (peg.3910) or (peg.405) or (peg.4454)

387. D-xylose transport in via proton symport
   H+ [extracellular] + Xylose [extracellular] <=> H+ [cytosol] + Xylose [cytosol]
   Genes: (peg.1981) or (peg.4517)

388. cadmium transport out via ABC system, EC 3.6.3.3, 3.6.3.46, 3.A.3.-.-
   H2O [cytosol] + ATP [cytosol] + Cd2+ [cytosol] => ADP [cytosol] + Phosphate [cytosol] + H+ [cytosol] + Cd2+ [extracellular]
   Genes: peg.1592

389. isotetradecanoyl-lipoteichoic acid synthesis (n=24), linked, glucose substituted, EC 2.4.1.52
   24 UDP-glucose + Isotetradecanoyllipoteichoic acid (n=24), linked, unsubstituted <=> 24 UDP + Isotetradecanoyllipoteichoic acid (n=24), linked, glucose substituted  (cytosol)
   Genes: peg.1341

390. O-Succinylbenzoyl-CoA 1,4-dihydroxy-2-naphthoate-lyase, EC 4.1.3.36
   Succinylbenzoyl-CoA => CoA + 1-4-Dihydroxy-2-naphthoate  (cytosol)
   Genes: peg.1895

391. Phosphoenolpyruvate:UDP-N-acetyl-D-glucosamine, EC 2.5.1.7
   UDP-N-acetylglucosamine + Phosphoenolpyruvate <=> Phosphate + H+ + UDP-N-acetylglucosamine enolpyruvate  (cytosol)
   Genes: peg.3756

392. UDP-N-acetylmuramate:NADP+ oxidoreductase, EC 1.1.1.158
   NADPH + H+ + UDP-N-acetylglucosamine enolpyruvate => NADP + UDP-MurNAc  (cytosol)
   Genes: peg.3210

393. fatty-acid--CoA ligase (tetradecanoate), EC 6.2.1.3
   ATP + CoA + H+ + Myristic acid => PPi + AMP + Myristoyl-CoA  (cytosol)
   Genes: (peg.1746) or (peg.2409) or (peg.2568) or (peg.3910) or (peg.405) or (peg.4454)

394. 1-octadec-7-enoyl-sn-glycerol 3-phosphate O-acyltransferase (n-C18:1), EC 2.3.1.51
   Octadecenoyl-ACP + 1-octadec-11-enoyl-sn-glycerol 3-phosphate => ACP + 1,2-dioctadec-11-enoyl-sn-glycerol 3-phosphate  (cytosol)
   Genes: (peg.3382) or (peg.3640)

395. D-AlanineD-Alanine ligase (ADP-forming), EC 6.3.2.4
   ATP + 2 D-Alanine => ADP + Phosphate + H+ + Ala-Ala  (cytosol)
   Genes: peg.199

396. UDP-N-acetylmuramoyl-L-alanyl-D-glutamyl-meso-2,6-, EC 6.3.2.10
   ATP + Ala-Ala + UDP-N-acetylmuramoyl-L-alanyl-D-gamma-glutamyl-meso-2-6-diaminopimelate => ADP + Phosphate + H+ + UDP-N-acetylmuramoyl-L-alanyl-D-glutamyl-6-carboxy-L-lysyl-D-alanyl- D-alanine  (cytosol)
   Genes: peg.29

397. dihydoorotic acid dehydrogenase (quinone8), EC 1.3.3.1
   S-Dihydroorotate + Ubiquinone-8 => Orotate + Ubiquinol-8  (cytosol)
   Genes: (peg.1817) or (peg.2243 and peg.2244)

398. 1-hexadecanoyl-sn-glycerol 3-phosphate O-acyltransferase (n-C16:0), EC 2.3.1.51
   Palmitoyl-ACP + 1-hexadecanoyl-sn-glycerol 3-phosphate => ACP + 1,2-dihexadecanoyl-sn-glycerol 3-phosphate  (cytosol)
   Genes: (peg.3382) or (peg.3640)

399. anteisopentadecanoyl-lipoteichoic acid synthesis (n=24), linked, glucose substituted, EC 2.4.1.52
   24 UDP-glucose + Anteisopentadecanoyllipoteichoic acid (n=24), linked, unsubstituted <=> 24 UDP + Anteisopentadecanoyllipoteichoic acid (n=24), linked, glucose substituted  (cytosol)
   Genes: peg.1341

400. Deoxycytidine ion-coupled transport
   H+ [extracellular] + Deoxycytidine [extracellular] <=> H+ [cytosol] + Deoxycytidine [cytosol]
   Genes: peg.1099

401. ATP phosphohydrolase (protein-secreting), EC 3.6.1.3
   H2O + ATP => ADP + Phosphate + H+  (cytosol)
   Genes: none (spontaneous)

402. 2-Oxo-4-methyl-3-carboxypentanoate decarboxylation
   H+ + 2-isopropyl-3-oxosuccinate => CO2 + 4MOP  (cytosol)
   Genes: none (spontaneous)

403. 4-Methyl-2-oxopentanoate:NAD+ oxidoreductase, EC 1.2.1.25
   NAD + CoA + 4MOP <=> NADH + CO2 + Isovaleryl-CoA  (cytosol)
   Genes: GAP FILLING

404. rxn04132
   H2O + 5-Hydroxyisourate => CO2 + (R)-Allantoin  (cytosol)
   Genes: none (spontaneous)

405. rxn04133
   H2O + 5-Hydroxyisourate => CO2 + (S)(+)-Allantoin_C4H6N4O3  (cytosol)
   Genes: none (spontaneous)

406. H2Ot5
   H2O [cytosol] => H2O [extracellular]
   Genes: none (spontaneous)

407. CO2 transport via diffusion
   CO2 [extracellular] <=> CO2 [cytosol]
   Genes: none (spontaneous)

408. O2 transport via diffusion
   O2 [extracellular] <=> O2 [cytosol]
   Genes: none (spontaneous)

409. L-glutamate 5-semialdehyde dehydratase (spontaneous)
   L-Glutamate5-semialdehyde => H2O + H+ + 1-Pyrroline-5-carboxylate  (cytosol)
   Genes: none (spontaneous)

410. rxn03012, EC 3.5.99.-
   L-2-Amino-6-oxopimelate => H2O + H+ + tetrahydrodipicolinate  (cytosol)
   Genes: none (spontaneous)

411. carbamate hydro-lyase, EC 4.2.1.104
   2 H+ + Carbamate <=> CO2 + NH3  (cytosol)
   Genes: none (spontaneous)

412. rxn00574
   2 H+ + Nitrate => H2O + Nitrite  (cytosol)
   Genes: none (spontaneous)

413. L-2-amino-3-oxobutanoate decarboxylation (spontaneous)
   H+ + L-2-Amino-acetoacetate => CO2 + Aminoacetone  (cytosol)
   Genes: none (spontaneous)

414. rxn04457
   H+ + 5-Hydroxy-2-oxo-4-ureido-2,5-dihydro-1H-imidazole-5-carboxylate => CO2 + (R)-Allantoin  (cytosol)
   Genes: none (spontaneous)

415. rxn04456, EC 4.1.1.-
   H+ + 5-Hydroxy-2-oxo-4-ureido-2,5-dihydro-1H-imidazole-5-carboxylate => CO2 + (S)(+)-Allantoin_C4H6N4O3  (cytosol)
   Genes: none (spontaneous)

416. 2-Aminoadipate 6-semialdehyde, EC 1.4.1.18
   2-Aminoadipate 6-semialdehyde => H2O + H+ + delta1-Piperideine-6-L-carboxylate  (cytosol)
   Genes: none (spontaneous)

417. 6-Amino-2-oxohexanoate cyclation
   2-Oxo-6-aminocaproate => H2O + H+ + delta1-Piperideine-2-carboxylate  (cytosol)
   Genes: none (spontaneous)

418. chlorideion transport out via diffusion
   Cl- [extracellular] <=> Cl- [cytosol]
   Genes: UNIVERSAL

419. magnesium transport via ABC system, EC 3.6.3.2, 7.2.2.m
   H2O [cytosol] + ATP [cytosol] + Mg [extracellular] => ADP [cytosol] + Phosphate [cytosol] + H+ [cytosol] + Mg [cytosol]
   Genes: UNIVERSAL

420. Fe3+-ABC transport, EC 3.6.3.30, 7.2.2.e
   H2O [cytosol] + ATP [cytosol] + fe3 [extracellular] => ADP [cytosol] + Phosphate [cytosol] + H+ [cytosol] + fe3 [cytosol]
   Genes: UNIVERSAL

421. ATP:2,3,2',3'-tetrakis(3-hydroxytetradecanoyl)-D-glucosaminyl-beta-, EC 2.7.1.130
   ATP + Lipid A disaccharide <=> ADP + Lipid IV(A)  (cytosol)
   Genes: INITIAL GAP FILLING

422. 3-deoxy-D-manno-octulosonic acid transferase, EC 2.-.-.-
   CMP-KDO + Lipid IV(A) <=> CMP + KDO-lipid IV(A)  (cytosol)
   Genes: INITIAL GAP FILLING

423. 3-deoxy-D-manno-octulosonic acid transferase, EC 2.-.-.-
   CMP-KDO + KDO-lipid IV(A) <=> CMP + kdo2-lipid iva  (cytosol)
   Genes: INITIAL GAP FILLING

424. Endotoxin Synthesis (lauroyl transferase), EC 2.3.1.-
   kdo2-lipid iva + Dodecanoyl-ACP => Lauroyl-KDO2-lipid IV(A) + ACP  (cytosol)
   Genes: INITIAL GAP FILLING

425. Endotoxin Synthesis (myristoyl transferase), EC 2.3.1.-
   Lauroyl-KDO2-lipid IV(A) + Myristoyl-ACP => kdo2-lipid a + ACP  (cytosol)
   Genes: INITIAL GAP FILLING

426. heptosyltransferase I (LPS core synthesis), EC 2.4.1.-
   kdo2-lipid a + ADP-L-glycero-D-manno-heptose <=> ADP + heptosyl-kdo2-lipidA  (cytosol)
   Genes: INITIAL GAP FILLING

427. heptosyltransferase II (LPS core synthesis), EC 2.4.1.-
   ADP-L-glycero-D-manno-heptose + heptosyl-kdo2-lipidA <=> ADP + heptosyl-heptosyl-kdo2-lipidA  (cytosol)
   Genes: INITIAL GAP FILLING

428. LPS heptose kinase I (LPS core synthesis), EC 2.7.-.-
   ATP + heptosyl-heptosyl-kdo2-lipidA <=> ADP + phospho-heptosyl-heptosyl-kdo2-lipidA  (cytosol)
   Genes: INITIAL GAP FILLING

429. heptosyltransferase III (LPS core synthesis), EC 2.4.1.-
   ADP-L-glycero-D-manno-heptose + phospho-heptosyl-heptosyl-kdo2-lipidA <=> ADP + heptosyl-phospho-heptosyl-heptosyl-kdo2-lipidA  (cytosol)
   Genes: INITIAL GAP FILLING

430. LPS heptose kinase II (LPS core synthesis)
   ATP + heptosyl-phospho-heptosyl-heptosyl-kdo2-lipidA <=> ADP + phospho-heptosyl-phospho-heptosyl-heptosyl-kdo2-lipidA  (cytosol)
   Genes: INITIAL GAP FILLING

431. 3-deoxy-D-manno-octulosonic acid transferase III (LPS core biosynthesis)
   CMP-KDO + phospho-heptosyl-phospho-heptosyl-heptosyl-kdo2-lipidA <=> CMP + kdo-phospho-heptosyl-phospho-heptosyl-heptosyl-kdo2-lipidA  (cytosol)
   Genes: INITIAL GAP FILLING

432. sedoheptulose 7-phosphate isomerase, EC 5.-.-.-
   Sedoheptulose7-phosphate <=> D-Glycero-D-manno-heptose7-phosphate  (cytosol)
   Genes: INITIAL GAP FILLING

433. D-glycero-D-manno-heptose 7-phosphate kinase, EC 2.7.-.-
   ATP + D-Glycero-D-manno-heptose7-phosphate <=> ADP + D-Glycero-D-manno-heptose1-7-bisphosphate  (cytosol)
   Genes: INITIAL GAP FILLING

434. D-glycero-D-manno-heptose 1,7-bisphosphate phosphatase, EC 3.1.-.-
   H2O + D-Glycero-D-manno-heptose1-7-bisphosphate => Phosphate + H+ + D-Glycero-D-manno-heptose1-phosphate  (cytosol)
   Genes: INITIAL GAP FILLING

435. D-glycero-D-manno-hepose 1-phosphate adenyltransferase, EC 2.7.-.-
   ATP + D-Glycero-D-manno-heptose1-phosphate <=> PPi + ADP-D-glycero-D-manno-heptose  (cytosol)
   Genes: INITIAL GAP FILLING

436. ADP-D-glycero-D-manno-heptose 6-epimerase, EC 5.1.3.20
   ADP-D-glycero-D-manno-heptose <=> ADP-L-glycero-D-manno-heptose  (cytosol)
   Genes: INITIAL GAP FILLING

437. (R)-3-Hydroxytetradecanoly-[acyl-carrier-protein]:UDP-N-acetyl-, EC 2.3.1.129
   UDP-N-acetylglucosamine + HMA => UDP-3-O-(beta-hydroxymyristoyl)-N-acetylglucosamine + ACP  (cytosol)
   Genes: INITIAL GAP FILLING

438. UDP-3-O-acetylglucosamine deacetylase, EC 3.5.1.-
   H2O + UDP-3-O-(beta-hydroxymyristoyl)-N-acetylglucosamine <=> Acetate + UDP-3-O-(beta-hydroxymyristoyl)-D-glucosamine  (cytosol)
   Genes: INITIAL GAP FILLING

439. N6-Acetyl-LL-2,6-diaminoheptanedioate amidohydrolase, EC 3.5.1.47
   H2O + N-acetyl-LL-2,6-diaminopimelate <=> Acetate + LL-2,6-Diaminopimelate  (cytosol)
   Genes: GAP FILLING

440. UTP:alpha-D-hexose-1-phosphate uridylyltransferase, EC 2.7.7.10
   UTP + D-Galactose 1-phosphate <=> PPi + UDP-galactose  (cytosol)
   Genes: GAP FILLING

441. O-Succinyl-L-homoserine succinate-lyase (adding cysteine), EC 2.5.1.48
   H2O + O-Succinyl-L-homoserine => NH3 + Succinate + H+ + 2-Oxobutyrate  (cytosol)
   Genes: GAP FILLING

442. ATP:N-acetyl-D-glucosamine 6-phosphotransferase, EC 2.7.1.59
   ATP + N-Acetyl-D-glucosamine <=> ADP + N-Acetyl-D-glucosamine 6-phosphate  (cytosol)
   Genes: GAP FILLING

443. glycolaldehyde:NAD+ oxidoreductase, EC 1.2.1.21
   H2O + NAD + Glycolaldehyde <=> NADH + 2 H+ + Glycolate  (cytosol)
   Genes: GAP FILLING

444. Prephenate:NAD+ oxidoreductase(decarboxylating), EC 1.3.1.12
   NAD + Prephenate => NADH + CO2 + p-hydroxyphenylpyruvate  (cytosol)
   Genes: GAP FILLING

445. (S)-3-methyl-2-oxopentanoate:NAD+ 2-oxidoreductase, EC 1.2.1.25
   NAD + CoA + 3MOP <=> NADH + CO2 + 2-Methylbutyryl-CoA  (cytosol)
   Genes: GAP FILLING

446. NAD-dependent threonine 4-phosphate dehydrogenase, EC 1.1.1.262
   NAD + 4-(Phosphonooxy)-threonine <=> NADH + H+ + 2-Amino-3-oxo-4-phosphonooxybutyrate  (cytosol)
   Genes: GAP FILLING

447. rxn05116
   H+ + 2-Amino-3-oxo-4-phosphonooxybutyrate => CO2 + 3-Amino-2-oxopropyl phosphate  (cytosol)
   Genes: none (spontaneous)

448. pyrimidine phosphatase, EC 3.1.3.-
   H2O + 5-Amino-6--5-phosphoribitylaminouracil => Phosphate + H+ + 4--1-D-Ribitylamino-5-aminouracil  (cytosol)
   Genes: GAP FILLING

449. (3R)-3-Hydroxyhexanoyl-[acyl-carrier-protein]:NADP+ oxidoreductase, EC 1.1.1.100
   NADP + D-3-Hydroxyhexanoyl-[acp] <=> NADPH + H+ + 3-Oxohexanoyl-[acp]  (cytosol)
   Genes: GAP FILLING

450. (3R)-3-Hydroxydecanoyl-[acyl-carrier-protein]:NADP+ oxidoreductase, EC 1.1.1.100
   NADP + (R)-3-Hydroxydecanoyl-[acyl-carrier protein] <=> NADPH + H+ + 3-oxodecanoyl-acp  (cytosol)
   Genes: GAP FILLING

451. (3R)-3-Hydroxybutanoyl-[acyl-carrier protein]:NADP+ oxidoreductase, EC 1.1.1.100
   NADP + (R)-3-Hydroxybutanoyl-[acyl-carrier protein] <=> NADPH + H+ + Acetoacetyl-ACP  (cytosol)
   Genes: GAP FILLING

452. (3R)-3-Hydroxydodecanoyl-[acyl-carrier-protein]:NADP+ oxidoreductase, EC 1.1.1.100
   NADP + D-3-Hydroxydodecanoyl-[acp] <=> NADPH + H+ + 3-oxododecanoyl-acp  (cytosol)
   Genes: GAP FILLING

453. (3R)-3-Hydroxyoctanoyl-[acyl-carrier-protein]:NADP+ oxidoreductase, EC 1.1.1.100
   NADP + (R)-3-Hydroxyoctanoyl-[acyl-carrier protein] <=> NADPH + H+ + 3-oxooctanoyl-acp  (cytosol)
   Genes: GAP FILLING

454. (3R)-3-Hydroxytetradecanoyl-[acyl-carrier-protein]:NADP+, EC 1.1.1.100
   NADP + HMA <=> NADPH + H+ + 3-oxotetradecanoyl-acp  (cytosol)
   Genes: GAP FILLING

455. Thiamine transport in via proton symport
   H+ [extracellular] + Thiamin [extracellular] => H+ [cytosol] + Thiamin [cytosol]
   Genes: GAP FILLING

456. calcium transport via ABC system, EC 3.6.3.-
   H2O [cytosol] + ATP [cytosol] + Ca2+ [extracellular] => ADP [cytosol] + Phosphate [cytosol] + Ca2+ [cytosol] + H+ [cytosol]
   Genes: GAP FILLING

457. 2-succinyl-6-hydroxy-2,4-cyclohexadiene-1-carboxylate synthase, EC 4.2.99.20
   2-Succinyl-5-enolpyruvyl-6-hydroxy-3-cyclohexene-1-carboxylate => Pyruvate + SHCHC  (cytosol)
   Genes: GAP FILLING

458. pyruvate oxidase, EC 1.2.2.2
   H2O + Pyruvate + Ubiquinone-8 => CO2 + Acetate + Ubiquinol-8  (cytosol)
   Genes: peg.2130

459. ZN2t4
   Zn2+ [cytosol] + H+ [extracellular] + K+ [extracellular] <=> Zn2+ [extracellular] + H+ [cytosol] + K+ [cytosol]
   Genes: peg.3023

460. Zinc-ABC transport, EC 3.A.1.15.-, 7.2.2.s
   H2O [cytosol] + ATP [cytosol] + Zn2+ [extracellular] => ADP [cytosol] + Phosphate [cytosol] + Zn2+ [cytosol] + H+ [cytosol]
   Genes: peg.683 and peg.870 and peg.871

461. Copper transport via ABC system
   H2O [cytosol] + ATP [cytosol] + Cu2+ [extracellular] => ADP [cytosol] + Phosphate [cytosol] + Cu2+ [cytosol] + H+ [cytosol]
   Genes: peg.1592

462. Copper export via ATPase, EC 3.6.3.-, 3.6.3.4, 3.A.3.-.-
   H2O [cytosol] + ATP [cytosol] + Cu2+ [cytosol] => ADP [cytosol] + Phosphate [cytosol] + Cu2+ [extracellular] + H+ [cytosol]
   Genes: peg.1592